Valine, leucine and isoleucine degradation in an organism or community that the file does not name
Subsystem of 1496.897.PATRIC.KEGGprot.bhi (csbl/cdifficile_diet_interactions), a genome-scale metabolic model of an organism or community that the file does not name. It holds 6 reactions and 3 genes.
The model file names no subsystems; reactions are grouped by the subsystem or pathway that their identifiers have in BiGG, VMH, KEGG or MetaCyc, so a group may be only a fragment of its pathway.
The model names genes by KEGG entries, such as cdf:CD630_22060. These are probably homologs, not this organism's own genes.

1. (S)-Methylmalonate semialdehyde:NAD+ oxidoreductase (rxn32720_c), EC 1.2.1.3
   3-Oxo-2-methylpropanoate + H2O + NAD <=> Methylmalonate + NADH + 2 H+  (cytosol)
   Genes: cdf:CD630_22060

2. Isovaleryl-Coa Dehydrogenase (rxn27956_c), EC 1.3.8.4, 1.3.99.10, 1.3.99.3
   Isovaleryl-CoA + FAD <=> Dimethylacryloyl-CoA + FADH2  (cytosol)
   Genes: psyt:DSAG12_01122

3. 3-methyl-2-oxobutanoate dehydrogenase, 4-Methyl-2-oxopentanoate transforming (rxn35554_c), EC 1.2.4.4
   4MOP + TPP + H+ <=> 3-Methyl-1-hydroxybutyl-TPP + CO2  (cytosol)
   Genes: vbs:EGM51_15505

4. 3-methyl-2-oxobutanoate dehydrogenase, 3-Methyl-2-oxopentanoate transforming (rxn35553_c), EC 1.2.4.4
   3MOP + TPP + H+ <=> 2-Methyl-1-hydroxybutyl-TPP + CO2  (cytosol)
   Genes: vbs:EGM51_15505

5. 3-methyl-2-oxobutanoate dehydrogenase, 2-Methyl-1-hydroxypropyl-ThPP transforming (rxn35551_c), EC 1.2.4.4
   2-Methyl-1-hydroxypropyl-TPP + Lipoamide <=> TPP + S-(2-Methylpropionyl)-dihydrolipoamide  (cytosol)
   Genes: vbs:EGM51_15505

6. 3-methyl-2-oxobutanoate dehydrogenase (rxn35549_c), EC 1.2.4.4
   TPP + H+ + 3-Methyl-2-oxobutanoate <=> CO2 + 2-Methyl-1-hydroxypropyl-TPP  (cytosol)
   Genes: vbs:EGM51_15505

Genes: vbs:EGM51_15505, cdf:CD630_22060, psyt:DSAG12_01122